lane122s000518_bin.1.p (franciscozorrilla/soil_auxo): Aromatic Compounds Degradation, B Ketoadipate pathway
Organism: an organism or community that the file does not name
7 reactions and 6 genes.
The model file names no subsystems; reactions are grouped by the subsystem or pathway that their identifiers have in BiGG, VMH, KEGG or MetaCyc, so a group may be only a fragment of its pathway.

- Benzoate + H+ + NADH + O2 => Cis-1,2-Dihydroxycyclohexa-3,5-diene-1-carboxylate + NAD+ in the cytosol. Benzoate 1,2-dioxygenase (EC 1.14.12.10), encoded by NODE_9_length_190118_cov_125_952295_57. Rhea 12633, 12634; KEGG R05621; MetaNetX MNXR96359.
- Cis-1,2-Dihydroxycyclohexa-3,5-diene-1-carboxylate + NAD+ => Catechol + CO2 + NADH in the cytosol. 1,2-dihydrodihydroxybenzoate dehydrogenase (EC 1.3.1.25), encoded by NODE_7_length_190518_cov_130_448092_11. Rhea 11560, 11561; KEGG R00813; MetaNetX MNXR96366.
- Catechol + O2 => Cis,cis-Muconate + 2 H+ in the cytosol. Catechol 1,2-dioxygenase; (EC 1.13.11.1), no gene assigned. Rhea 23852, 23853; KEGG R00817; MetaNetX MNXR96458.
- Cis,cis-Muconate + H+ <=> Mucolactone in the cytosol. Muconate cycloisomerase (EC 5.5.1.1), encoded by NODE_4_length_202668_cov_128_744786_30. Rhea 10640, 10641; KEGG R03959; MetaNetX MNXR101764.
- Mucolactone <=> 5-Oxo-4,5-dihydrofuran-2-acetate in the cytosol. Mucolactone isomerase (EC 5.3.3.4), no gene assigned. Rhea 31123, 31124; KEGG R04260; MetaNetX MNXR101766.
- 5-Oxo-4,5-dihydrofuran-2-acetate + H2O => 3-Oxoadipate + H+ in the cytosol. 3-oxoadipate enol-lactone hydrolase (EC 3.1.1.24), encoded by NODE_14_length_144254_cov_135_226811_49. Rhea 10184, 10185; KEGG R02991; MetaNetX MNXR102247.
- 3-Oxoadipate + Succinyl-CoA => 3-Oxoadipyl-CoA + Succinate in the cytosol. 3-oxoadipate CoA-transferase (EC 2.8.3.6), encoded by NODE_14_length_144254_cov_135_226811_44 and NODE_14_length_144254_cov_135_226811_45. Rhea 12048, 12049; KEGG R02990; MetaNetX MNXR94940.